Arnold2014_fum2_Cntl_Loopless_100220 (HAHerrmann/FluxSamplingCol0Fum2): gluconeogenesis, glycolysis
Organism: Arabidopsis thaliana
4 reactions and 12 genes.

- Phosphoenolpyruvate + H2O, water ⇌ 2-Phosphoglycerate in the cytosol. Enolase (EC 4.2.1.11), encoded by 2*(ENOC [AT2G29560] or LOS2 [AT2G36530]).
- 2-Phosphoglycerate ⇌ 3-Phosphoglycerate in the cytosol. PGA mutase (EC 5.4.2.1), encoded by AT5G04120 or AT3G50520 or iPGAM1 [AT1G09780] or iPGAM2 [AT3G08590].
- ATP + 3-Phosphoglycerate ⇌ 3-Phospho-D-glyceroyl phosphate + ADP in the cytosol. PGA kinase (EC 2.7.2.3), encoded by PGK1 [AT3G12780] or PGK [AT1G79550].
- Orthophosphate + Glyceraldehyde 3-phosphate + NAD+ ⇌ 3-Phospho-D-glyceroyl phosphate + NADH in the cytosol. GAP dehydrogenase (EC 1.2.1.12), encoded by 4*(GAPC1 [AT3G04120] or GAPC2 [AT1G13440]).

Genes: 2*, ENOC, LOS2, AT5G04120, AT3G50520, iPGAM1, iPGAM2, PGK1, PGK, 4*, GAPC1, GAPC2